2702.338 (emmamglass/bacterialvaginosis_interactions): Taurine and hypotaurine metabolism
Organism: Gardnerella vaginalis
3 reactions and 2 genes.
The model file names no subsystems; reactions are grouped by the subsystem or pathway that their identifiers have in BiGG, VMH, KEGG or MetaCyc, so a group may be only a fragment of its pathway.
The model names genes by KEGG entries, such as gva:HMPREF0424_0623. These are probably homologs, not this organism's own genes.

1. Acetate Kinase (Ec:2.7.2.1) (rxn34299_c), EC 2.7.2.15
   Acetate + ATP ⇌ Acetylphosphate + ADP  (cytosol)
   Genes: gva:HMPREF0424_0623

2. Acetyl-Coa:Phosphate Acetyltransferase (rxn34298_c), EC 2.3.1.8
   Phosphate + Acetyl-CoA ⇌ CoA + Acetylphosphate  (cytosol)
   Genes: gva:HMPREF0424_0624

3. Cysteamine:oxygen oxidoreductase (rxn01785_c), EC 1.13.11.19
   Cysteamine + O2 ⇌ Hypotaurine + H+  (cytosol)